Gut microbiome atlas model msp_0140: Pentose phosphate pathway
Organism: Klebsiella oxytoca (metagenomic species pangenome msp_0140)
16 reactions.
The model file names no subsystems; reactions are grouped by the subsystem or pathway that their identifiers have in BiGG, VMH, KEGG or MetaCyc, so a group may be only a fragment of its pathway.

1. ATP:D-ribose 5-phosphotransferase, EC 2.7.1.15
   ATP + D-Ribose -> ADP + ribose-5-phosphate  (cytosol)

2. ATP:D-ribose-5-phosphate pyrophosphotransferase, EC 2.7.6.1
   ATP + ribose-5-phosphate -> AMP + PRPP  (cytosol)

3. D-Ribose-5-phosphate ketol-isomerase, EC 5.3.1.6
   ribose-5-phosphate <-> D-Ribulose5-phosphate  (cytosol)

4. 6-Phospho-D-gluconate:NADP+ 2-oxidoreductase (decarboxylating), EC 1.1.1.44
   NADP + 6-Phospho-D-gluconate <-> NADPH + CO2 + D-Ribulose5-phosphate  (cytosol)

5. D-Ribulose-5-phosphate 3-epimerase, EC 5.1.3.1
   D-Ribulose5-phosphate <-> D-Xylulose5-phosphate  (cytosol)

6. D-arabino-3-Hexulose 6-phosphate formaldehyde-lyase, EC 4.1.2.-
   Formaldehyde + D-Ribulose5-phosphate -> D-arabino-6-Phospho-hex-3-ulose  (cytosol)

7. D-Ribose 1,5-phosphomutase, EC 5.4.2.2, 5.4.2.7
   Ribose 1-phosphate <-> ribose-5-phosphate  (cytosol)

8. 2-Deoxy-D-ribose-5-phosphate acetaldehyde-lyase, EC 4.1.2.4
   deoxyribose-5-phosphate <-> Acetaldehyde + Glyceraldehyde3-phosphate  (cytosol)

9. Sedoheptulose-7-phosphate:D-glyceraldehyde-3-phosphate, EC 2.2.1.1
   Glyceraldehyde3-phosphate + Sedoheptulose7-phosphate -> ribose-5-phosphate + D-Xylulose5-phosphate  (cytosol)

10. 2-dehydro-3-deoxy-D-gluconate-6-phosphate, EC 4.1.2.14
   2-Keto-3-deoxy-6-phosphogluconate <-> Pyruvate + Glyceraldehyde3-phosphate  (cytosol)

11. ATP:2-dehydro-3-deoxy-D-gluconate 6-phosphotransferase, EC 2.7.1.45
   ATP + 2-keto-3-deoxygluconate -> ADP + 2-Keto-3-deoxy-6-phosphogluconate  (cytosol)

12. beta-D-Glucose-6-phosphate:NADP+ 1-oxoreductase, EC 1.1.1.49
   NADP + beta-D-Glucose 6-phosphate <-> NADPH + H+ + 6-phospho-D-glucono-1-5-lactone  (cytosol)

13. 6-Phospho-D-glucono-1,5-lactone lactonohydrolase, EC 3.1.1.31
   H2O + 6-phospho-D-glucono-1-5-lactone -> H+ + 6-Phospho-D-gluconate  (cytosol)

14. Deoxyribokinase, EC 2.7.1.15
   ADP + deoxyribose-5-phosphate <-> ATP + Thyminose  (cytosol)

15. D-glucose:ubiquinone oxidoreductase, EC 1.1.5.2
   D-Glucose + Q -> Gluconolactone + QH2  (cytosol)

16. glycerate kinase, EC 2.7.1.31
   ATP + Glycerate -> ADP + 2-Phospho-D-glycerate  (cytosol)